One subsystem of AGORA2 Bacillus cereus BDRD ST26, a genome-scale metabolic model of Bacillus cereus BDRD ST26, version 2.01: 11 reactions and 13 genes.

1. adenylsuccinate lyase, EC 4.3.2.2
   N6-(1,2-Dicarboxyethyl)-AMP ⇌ AMP + Fumarate  (cytosol)
   Genes: (BCERE0013_RS01455 or WP_000625677.1) or (BCERE0013_RS01455 or WP_000625677.1)

2. adenylosuccinate lyase, EC 4.3.2.2
   (S)-2-[5-Amino-1-(5-phospho-D-ribosyl)imidazole-4-carboxamido]succinate ⇌ 5-Amino-1-(5-Phospho-D-ribosyl)imidazole-4-carboxamide + Fumarate  (cytosol)
   Genes: (WP_000625677.1 or BCERE0013_RS01455) or (BCERE0013_RS01455 or WP_000625677.1)

3. Phosphoribosylaminoimidazolecarboxamide Formyltransferase, EC 2.1.2.3
   10-Formyltetrahydrofolate + 5-Amino-1-(5-Phospho-D-ribosyl)imidazole-4-carboxamide ⇌ 5-Formamido-1-(5-phospho-D-ribosyl)imidazole-4-carboxamide + 5,6,7,8-Tetrahydrofolate  (cytosol)
   Genes: 526975.3.617_12.peg

4. IMP Cyclohydrolase, EC 2.1.2.3, 3.5.4.10
   H2O + IMP ⇌ 5-Formamido-1-(5-phospho-D-ribosyl)imidazole-4-carboxamide  (cytosol)
   Genes: 526975.3.617_12.peg

5. Glutamine Phosphoribosyldiphosphate Amidotransferase, EC 2.4.2.14
   L-glutamine + H2O + 5-Phospho-alpha-D-ribose 1-diphosphate → L-glutamate + Diphosphate + 5-Phospho-beta-D-ribosylamine  (cytosol)
   Genes: 526975.3.614.peg

6. phosphoribosylglycinamide synthetase, EC 6.3.4.13
   ATP + Glycine + 5-Phospho-beta-D-ribosylamine → ADP + N1-(5-Phospho-D-ribosyl)glycinamide + H+ + phosphate  (cytosol)
   Genes: 526975.3.618.peg

7. phosphoribosylglycinamide formyltransferase, irreversible, EC 2.1.2.2
   10-Formyltetrahydrofolate + N1-(5-Phospho-D-ribosyl)glycinamide → N2-Formyl-N1-(5-phospho-D-ribosyl)glycinamide + H+ + 5,6,7,8-Tetrahydrofolate  (cytosol)
   Genes: 526975.3.616_3.peg

8. Phosphoribosylformylglycinamidine Synthase, EC 6.3.5.3
   ATP + N2-Formyl-N1-(5-phospho-D-ribosyl)glycinamide + L-glutamine + H2O → ADP + 2-(Formamido)-N1-(5-phospho-D-ribosyl)acetamidine + L-glutamate + H+ + phosphate  (cytosol)
   Genes: 526975.3.611_7.peg or 526975.3.612_6.peg or 526975.3.613_5.peg

9. phosphoribosylaminoimidazole synthase, EC 6.3.3.1
   ATP + 2-(Formamido)-N1-(5-phospho-D-ribosyl)acetamidine → ADP + 5-amino-1-(5-phospho-D-ribosyl)imidazole + 2 H+ + phosphate  (cytosol)
   Genes: 526975.3.615_8.peg

10. Phosphoribosylaminoimidazole carboxylase, EC 4.1.1.21
   5-amino-1-(5-phospho-D-ribosyl)imidazole + ATP + Bicarbonate → 5-amino-1-(5-phospho-D-ribosyl)imidazole-4-carboxylate + ADP + H+ + phosphate  (cytosol)
   Genes: 526975.3.607_22.peg or 526975.3.608_9.peg

11. phosphoribosylaminoimidazolesuccinocarboxamide synthase, EC 6.3.2.6
   5-amino-1-(5-phospho-D-ribosyl)imidazole-4-carboxylate + L-aspartate + ATP → (S)-2-[5-Amino-1-(5-phospho-D-ribosyl)imidazole-4-carboxamido]succinate + ADP + H+ + phosphate  (cytosol)
   Genes: 526975.3.610_10.peg

Genes: BCERE0013_RS01455, WP_000625677.1, 526975.3.617_12.peg, 526975.3.607_22.peg, 526975.3.608_9.peg, 526975.3.616_3.peg, 526975.3.614.peg, 526975.3.618.peg, 526975.3.615_8.peg, 526975.3.610_10.peg, 526975.3.611_7.peg, 526975.3.612_6.peg, 526975.3.613_5.peg

Subsystem: Purine synthesis